Steroid biosynthesis in Sulfolobus islandicus (strain M.16.27)
Subsystem of Path2Models BMID000000141054, a genome-scale metabolic model of Sulfolobus islandicus (strain M.16.27). It holds 3 reactions and 1 gene.
The model assigns no subsystems; reactions are grouped by the KEGG pathway of their KEGG reaction, so a group may be only a fragment of its pathway. Arrows are two-way because the pipeline did not curate directions.

1. farnesyl-diphosphate:farnesyl-diphosphate farnesyltransferase, EC 2.5.1.-, 2.5.1.103, 2.5.1.21, 2.5.1.96
   2 Farnesyl diphosphate <=> diphosphate(3-) + presqualene diphosphate  (intracellular)
   Genes: MetaCyc_GH3D_433_MONOMER

2. presqualene-diphosphate diphosphate-lyase (reducing, squalene-forming), EC 1.3.1.-, 1.3.1.96, 2.5.1.21
   H(+) + presqualene diphosphate + NADPH <=> diphosphate(3-) + squalene + NADP(+)  (intracellular)
   Genes: MetaCyc_GH3D_433_MONOMER

3. squalene,NADPH:oxygen oxidoreductase (2,3-epoxidizing), EC 1.14.13.132, 1.14.99.7
   H(+) + squalene + dioxygen + NADPH <=> (S)-2,3-epoxysqualene + H2O + NADP(+)  (intracellular)